bsubtilis (hollowjellyfish0405/GEM-Analysis-gapseq-AlphaGEM-Zebrafish): muropeptide degradation
Organism: an organism or community that the file does not name
17 reactions and 1 gene.

1. L-cysteinylglycine dipeptidase, EC 3.4.11.1, 3.4.1.1
   H2O + Cys-Gly -> Glycine + L-Cysteine  (cytosol)
   Genes: sp_O32106_O32106

2. Nalpha-(beta-alanyl)-L-histidine hydrolase, EC 3.4.13.18
   H2O + Carnosine <-> beta-Alanine + L-Histidine  (cytosol)
   Genes: sp_O32106_O32106

3. alpha-Aminobutyryl histidine hydrolase, EC 3.4.13.18
   H2O + Homocarnosine <-> L-Histidine + GABA  (cytosol)
   Genes: sp_O32106_O32106

4. L-alanyl-gamma-L-glutamate peptidase, EC 3.4.13.18
   H2O + L-alanine-L-glutamate <-> L-Glutamate + L-Alanine  (cytosol)
   Genes: sp_O32106_O32106

5. murein L,D-carboxypeptidase (murein5px4p) (periplasm), EC 3.4.17.13
   H2O + two disacharide linked murein units, pentapeptide crosslinked tetrapeptide (A2pm->D-ala) (middle of chain) <-> Ala-Ala + two disacharide linked murein units, tripeptide crosslinked tetrapeptide (A2pm->D-ala) (middle of chain)  (cytosol)

6. murein L,D-carboxypeptidase (murein5p5p) (periplasm), EC 3.4.17.13
   H2O + two linked disacharide pentapeptide murein units (uncrosslinked, middle of chain) <-> Ala-Ala + two linked disacharide pentapeptide and tripeptide murein units (uncrosslinked, middle of chain)  (cytosol)

7. murein L,D-carboxypeptidase (murein4p4p) (periplasm), EC 3.4.17.13
   H2O + two linked disacharide tetrapeptide murein units (uncrosslinked, middle of chain) <-> D-Alanine + two linked disacharide tetrapeptide and tripeptide murein units (uncrosslinked, middle of chain)  (cytosol)

8. murein L,D-carboxypeptidase (murein4p3p) (periplasm), EC 3.4.17.13
   H2O + two linked disacharide tetrapeptide and tripeptide murein units (uncrosslinked, middle of chain) <-> D-Alanine + two linked disacharide tripeptide murein units (uncrosslinked, middle of chain)  (cytosol)

9. murein L,D-carboxypeptidase (murein5px3p) (periplasm), EC 3.4.17.13
   H2O + two disacharide linked murein units, pentapeptide corsslinked tripeptide (A2pm->A2pm) (middle of chain) -> Ala-Ala + two disacharide linked murein units, tripeptide crosslinked tripeptide (A2pm->A2pm) (middle of chain)  (cytosol)

10. aminopeptidase, EC 3.4.13.18
   H2O + ala-L-asp-L -> L-Aspartate + L-Alanine  (cytosol)
   Genes: sp_O32106_O32106

11. aminopeptidase, EC 3.4.13.18
   H2O + Gly-Met -> L-Methionine + Glycine  (cytosol)
   Genes: sp_O32106_O32106

12. aminopeptidase, EC 3.4.13.18
   H2O + gly-asp-L -> L-Aspartate + Glycine  (cytosol)
   Genes: sp_O32106_O32106

13. aminopeptidase, EC 3.4.13.18
   H2O + Ala-Gln -> L-Glutamine + L-Alanine  (cytosol)
   Genes: sp_O32106_O32106

14. aminopeptidase, EC 3.4.13.18
   H2O + L-alanylglycine -> Glycine + L-Alanine  (cytosol)
   Genes: sp_O32106_O32106

15. aminopeptidase, EC 3.4.13.18
   H2O + Ala-His -> L-Alanine + L-Histidine  (cytosol)
   Genes: sp_O32106_O32106

16. aminopeptidase, EC 3.4.13.18
   H2O + Ala-Leu -> L-Alanine + L-Leucine  (cytosol)
   Genes: sp_O32106_O32106

17. aminopeptidase, EC 3.4.13.18
   H2O + Gly-Gln -> L-Glutamine + Glycine  (cytosol)
   Genes: sp_O32106_O32106